AGORA2 Bacillus pseudomycoides Rock3 17, a genome-scale metabolic model of Bacillus pseudomycoides Rock3 17: subsystems with one or two reactions

- 2-Hydroxymuconate ⇌ 4-Oxalocrotonate in the cytosol. 4-oxalocrotonate tautomerase (EC 5.3.2.6), encoded by Bacillus_pseudomycoides_Rock3_17__.RAST.CDS.1826 or Bacillus_pseudomycoides_Rock3_17__.RAST.CDS.4886.
- 2-Carboxy-2,5-dihydro-5-oxofuran-2-acetate + H+ → 5-Oxo-4,5-dihydrofuran-2-acetate + CO2 in the cytosol. 4-carboxymuconolactone decarboxylase (EC 4.1.1.44), encoded by Bacillus_pseudomycoides_Rock3_17__.RAST.CDS.924.
Subsystem: Benzoate degradation

- 3-hydroxypropanoyl-CoA(4-) ⇌ H2O + acryloyl-CoA(4-) in the cytosol. 3-Hydroxypropionyl-CoA hydro-lyase, encoded by Bacillus_pseudomycoides_Rock3_17__.RAST.CDS.4009.
Subsystem: Carbon fixation pathways in prokaryotes

- 4-nitrophenyl phosphate(2-) + H2O → H+ + phosphate + 4-Hydroxynitrobenzene, p-Nitrophenol in the cytosol. 4-Nitrophenyl phosphate phosphohydrolase (EC 3.1.3.1, 3.1.3.2, 3.1.3.41), encoded by Bacillus_pseudomycoides_Rock3_17__.RAST.CDS.3837 or Bacillus_pseudomycoides_Rock3_17__.RAST.CDS.5526 or Bacillus_pseudomycoides_Rock3_17__.RAST.CDS.590.
- Benzamide + H2O → benzoate + Ammonium in the cytosol. Acylamide aminohydrolase (EC 3.5.1.4), encoded by Bacillus_pseudomycoides_Rock3_17__.RAST.CDS.3446.
Subsystem: Aminobenzoate degradation

- 4 H+ [cytosol] + 0.5 O2 [cytosol] + Ubiquinol-8 [cytosol] → H2O [cytosol] + 4 H+ [extracellular space] + Ubiquinone-8 [cytosol]. Cytochrome Cbb3 oxidase (Ubiquinol) (EC 1.10.3.10), encoded by 526999.3.4714_8.peg or 526999.3.4715_7.peg or 526999.3.4716_6.peg or 526999.3.4717_5.peg.
- H2O + Diphosphate → H+ + 2 phosphate in the cytosol. Inorganic Diphosphatase (EC 3.6.1.1), encoded by Bacillus_pseudomycoides_Rock3_17__.RAST.CDS.2428.
Subsystem: Oxidative phosphorylation

- dTTP + D-Glucose 1-phosphate + H+ → dTDP-glucose(2-) + Diphosphate in the cytosol. Glucose-1-Phosphate Thymidylyltransferase (EC 2.7.7.24), encoded by Bacillus_pseudomycoides_Rock3_17__.RAST.CDS.1003 or Bacillus_pseudomycoides_Rock3_17__.RAST.CDS.1014.
- dTDP-glucose(2-) → dTDP-4-dehydro-6-deoxy-alpha-D-glucose(2-) + H2O in the cytosol. DTDPglucose 4, 6-Dehydratase (EC 4.2.1.46), encoded by Bacillus_pseudomycoides_Rock3_17__.RAST.CDS.1001.
Subsystem: Nucleotide sugar metabolism

- H2O + Lactulose → D-Fructose + D-Galactose in the cytosol. B-galactosidase (Lactulose), encoded by 526999.3.5276_12.peg.
Subsystem: Heparan sulfate degradation

- L-Glutamyl-tRNA(Glu) + H+ + NADPH → L-Glutamate 1-semialdehyde + NADP+ + tRNA (Glu) in the cytosol. glutamyl-tRNA reductase (EC 1.2.1.70), encoded by Bacillus_pseudomycoides_Rock3_17__.RAST.CDS.3956.
- ATP + L-glutamate + tRNA (Glu) → AMP + L-Glutamyl-tRNA(Glu) + Diphosphate in the cytosol. Glutamyl-tRNA synthetase (EC 6.1.1.17), encoded by Bacillus_pseudomycoides_Rock3_17__.RAST.CDS.88.
Subsystem: tRNA Charging

- D-Glycero-D-manno-heptose 1,7-bisphosphate + H2O → D-Glycero-D-manno-heptose 1-phosphate + phosphate in the cytosol. D-glycero-D-manno-heptose 1,7-bisphosphate phosphatase (EC 3.1.3.82, 3.1.3.83), encoded by Bacillus_pseudomycoides_Rock3_17__.RAST.CDS.1958.
- dTDP-4-dehydro-6-deoxy-L-mannose(2-) + H+ + NADPH ⇌ dTDP-L-rhamnose + NADP+ in the cytosol. dTDP-4-dehydrorhamnose reductase, reversible (EC 1.1.1.133), encoded by Bacillus_pseudomycoides_Rock3_17__.RAST.CDS.1000.
Subsystem: Lipopolysaccharide biosynthesis

- L-ascorbate + H+ ⇌ L-xylo-Hexulonolactone in the cytosol. L-gulono-1,4-lactone oxidase (EC 1.1.3.8), encoded by Bacillus_pseudomycoides_Rock3_17__.RAST.CDS.597.
- L-gulono-1,4-lactone + O2 → Hydrogen peroxide + L-xylo-Hexulonolactone in the cytosol. L-gulono-1,4-lactone oxidase (EC 1.1.3.8), encoded by Bacillus_pseudomycoides_Rock3_17__.RAST.CDS.597.
Subsystem: Ascorbate and aldarate metabolism

- CO2 + H2O ⇌ H+ + Bicarbonate in the cytosol. Carboxylic Acid Dissociation (EC 4.2.1.1), encoded by Bacillus_pseudomycoides_Rock3_17__.RAST.CDS.4348.
Subsystem: Miscellaneous

- H2O + selenomethionine ⇌ 2-Oxobutanoate + Methaneselenol + Ammonium in the cytosol. Cystathionine Gamma-Lyase (EC 4.4.1.1), encoded by 526999.3.5159.peg.
Subsystem: Selenoamino acid metabolism

- H2O + Isochorismate → 2,3-Dihydro-2,3-dihydroxybenzoate + Pyruvate in the cytosol. isochorismatase (EC 3.3.2.1), encoded by Bacillus_pseudomycoides_Rock3_17__.RAST.CDS.1438 or Bacillus_pseudomycoides_Rock3_17__.RAST.CDS.1511 or Bacillus_pseudomycoides_Rock3_17__.RAST.CDS.5820 or Bacillus_pseudomycoides_Rock3_17__.RAST.CDS.2824 or Bacillus_pseudomycoides_Rock3_17__.RAST.CDS.318 or Bacillus_pseudomycoides_Rock3_17__.RAST.CDS.899 or Bacillus_pseudomycoides_Rock3_17__.RAST.CDS.2558.
- Isochorismate → Pyruvate + Salicylic acid, o-Hydroxybenzoic acid in the cytosol. Isochorismate pyruvate-lyase (salicylate-forming) (EC 4.1.99.-), encoded by Bacillus_pseudomycoides_Rock3_17__.RAST.CDS.5626 or Bacillus_pseudomycoides_Rock3_17__.RAST.CDS.3697.
Subsystem: Biosynthesis of siderophore group nonribosomal peptides

- Isopentenyl diphosphate ⇌ Dimethylallyl diphosphate in the cytosol. Isopentenyl-Diphosphate D-Isomerase (EC 5.3.3.2), encoded by Bacillus_pseudomycoides_Rock3_17__.RAST.CDS.5449 or Bacillus_pseudomycoides_Rock3_17__.RAST.CDS.1351.
Subsystem: Squalene and cholesterol synthesis

- NADH + 2 Nitric oxide + 2 O2 → H+ + NAD+ + 2 Nitrate in the cytosol. nitric oxide dioxygenase (EC 1.14.12.17), encoded by 526999.3.2527_87.peg.
- NADPH + 2 Nitric oxide + 2 O2 → H+ + NADP+ + 2 Nitrate in the cytosol. nitric oxide dioxygenase (EC 1.14.12.17), encoded by 526999.3.2527_87.peg.
Subsystem: Nitrogen metabolism

- 2-Methylnaphthalene + Fumarate → Naphthyl-2-methyl-succinic acid in the cytosol. Spore photoproduct lyase (EC 4.1.99.-), encoded by Bacillus_pseudomycoides_Rock3_17__.RAST.CDS.5626 or Bacillus_pseudomycoides_Rock3_17__.RAST.CDS.3697.
- Naphthyl-2-methyl-succinic acid + Succinyl-CoA ⇌ Naphthyl-2-methyl-succinyl-CoA + Succinate in the cytosol. Acetyl-CoA:acetoacetyl-CoA transferase, alpha subunit (EC 2.8.3.8) (EC 2.8.3.-), encoded by Bacillus_pseudomycoides_Rock3_17__.RAST.CDS.2019 and Bacillus_pseudomycoides_Rock3_17__.RAST.CDS.2018.
Subsystem: Naphthalene degradation

- H2O + Raffinose → D-Fructose + Melibiose in the cytosol. raffinose hydrolyzing enzyme (EC 3.2.1.26), encoded by Bacillus_pseudomycoides_Rock3_17__.RAST.CDS.913.
- H2O + Sucrose → D-Fructose + D-glucose in the cytosol. sucrose hydrolyzing enzyme (EC 3.2.1.26), encoded by Bacillus_pseudomycoides_Rock3_17__.RAST.CDS.3467.
Subsystem: Plant polysaccharide degradation

- ATP + Lipoate ⇌ lipoyl-AMP(1-) + Diphosphate in the cytosol. RE1944 (EC 2.3.1.65), encoded by Bacillus_pseudomycoides_Rock3_17__.RAST.CDS.901.
Subsystem: Lipoate metabolism

- 2-[(2R,5Z)-2-Carboxy-4-methylthiazol-5(2H)-ylidene]ethyl phosphate ⇌ 4-Methyl-5-[2-(phosphonooxy)ethyl]-1,3-thiazole-2-carboxylate in the cytosol. Thiazole tautomerase (TenI), encoded by 526999.3.1439_3.peg.
Subsystem: Zeatin biosynthesis

- H2O + Peptide-L-methionine + Oxidized thioredoxin ⇌ Peptide-L-methionine (R)-S-oxide + Reduced thioredoxin in the cytosol. Peptide-methionine thioredoxin-disulfide S-oxidoreductase, encoded by Bacillus_pseudomycoides_Rock3_17__.RAST.CDS.4948.
Subsystem: Others